Sulfur relay system - Listeria monocytogenes SLCC2372 (serotype 1/2c)
KEGG pathway lmx04122
Organism: Listeria monocytogenes SLCC2372 (serotype 1/2c) (Prokaryotes > Bacteria > Bacilli > Listeria)
Genes are placed on KEGG's reference pathway by orthology. The organism may not use every step.
Class: Genetic Information Processing > Folding, sorting and degradation

Interactions and regulation (reference wiring, genes placed by orthology)
Key: -> activation, -| inhibition, => induced expression, =| repressed expression, --- binding, -+- dissociation, ..> indirect effect, -/- lost interaction, ... state change.
moaD --- moeB
moaD -> moaE
LMOSLCC2372_1658 [iscS]/LMOSLCC2372_1575 [iscS]/LMOSLCC2372_2089 [iscS] -> moeB
LMOSLCC2372_1658 [iscS]/LMOSLCC2372_1575 [iscS]/LMOSLCC2372_2089 [iscS] -> thiI

Genes
LMOSLCC2372_1658: aminotransferase, class V [K04487; EC 2.8.1.7]
LMOSLCC2372_1575: aminotransferase, class V / carbon-sulfur lyase [K04487; EC 2.8.1.7]
LMOSLCC2372_2089: carbon-sulfur lyase [K04487; EC 2.8.1.7]
trmU (LMOSLCC2372_1574): tRNA (5-methylaminomethyl-2-thiouridylate)-methyltransferase [K00566; EC 2.8.1.13]
moaE (LMOSLCC2372_1058): molybdenum cofactor biosynthesis protein E [K03635; EC 2.8.1.12]
moaA (LMOSLCC2372_1061): molybdenum cofactor biosynthesis protein A [K03639; EC 4.1.99.22]
moaD (LMOSLCC2372_1059): molybdenum cofactor biosynthesis protein D [K03636]
moeB (LMOSLCC2372_1063): molybdopterin biosynthesis protein [K21029; EC 2.7.7.80]
moaC (LMOSLCC2372_1060): molybdenum cofactor biosynthesis protein C [K03637; EC 4.6.1.17]
moaB (LMOSLCC2372_1062): molybdenum cofactor biosynthesis protein B [K03638; EC 2.7.7.75]
thiI (LMOSLCC2372_1657): thiamine biosynthesis protein [K03151; EC 2.8.1.4]
